Path2Models BMID000000140879: Citrate cycle (TCA cycle)
Organism: Wigglesworthia glossinidia brevipalpis
17 reactions and 13 genes.
The model assigns no subsystems; reactions are grouped by the KEGG pathway of their KEGG reaction, so a group may be only a fragment of its pathway. Arrows are two-way because the pipeline did not curate directions.

reaction | equation | compartment | EC | gene rule | PMID
MNXR59103_i: pyruvate:thiamin diphosphate acetaldehydetransferase (decarboxylating) | H(+) + H(+) + pyruvate + Thiamine diphosphate ⇌ CO(2) + 2-Hydroxyethyl-ThPP | intracellular | 1.2.4.1, 2.2.1.6, 4.1.1.1 | WGLp323 or WGLp321 or WGLp322 | -
MNXR59470_i: R03270 | H(+) + [Dihydrolipoyllysine-residue acetyltransferase] S-acetyldihydrolipoyllysine + Thiamine diphosphate ⇌ 2-Hydroxyethyl-ThPP + Enzyme N6-(lipoyl)lysine | intracellular | 1.2.4.1 | WGLp323 or WGLp321 or WGLp322 | -
MNXR60456_i: enzyme N6-(dihydrolipoyl)lysine:NAD+ oxidoreductase | H(+) + NADH(2-) + Enzyme N6-(lipoyl)lysine ⇌ dihydrolipoylprotein + NAD(+) | intracellular | 1.8.1.4 | WGLp321 or WGLp418 or WGLp419 or WGLp322 or WGLp323 | -
MNXR15075_i: acetyl-CoA:enzyme N6-(dihydrolipoyl)lysine S-acetyltransferase | dihydrolipoylprotein + acetyl-CoA(4-) ⇌ CoA + [Dihydrolipoyllysine-residue acetyltransferase] S-acetyldihydrolipoyllysine | intracellular | 2.3.1.12 | WGLp322 or WGLp321 or WGLp323 | -
MNXR15076_i: succinyl-CoA:enzyme N6-(dihydrolipoyl)lysine S-succinyltransferase | dihydrolipoylprotein + succinyl-CoA(5-) ⇌ CoA + [Dihydrolipoyllysine-residue succinyltransferase] S-succinyldihydrolipoyllysine | intracellular | 2.3.1.61 | WGLp418 or WGLp321 or WGLp419 | -
MNXR59473_i: R03316 | [Dihydrolipoyllysine-residue succinyltransferase] S-succinyldihydrolipoyllysine + Thiamine diphosphate ⇌ 3-Carboxy-1-hydroxypropyl-ThPP + Enzyme N6-(lipoyl)lysine | intracellular | 1.2.4.2 | WGLp419 or WGLp321 or WGLp418 | -
MNXR59171_i: R00621 | 2 H(+) + 2-oxoglutarate + Thiamine diphosphate ⇌ CO(2) + 3-Carboxy-1-hydroxypropyl-ThPP | intracellular | 1.2.4.2 | WGLp419 or WGLp321 or WGLp418 | -
MNXR4383_i: ATP:oxaloacetate carboxy-lyase (transphosphorylating;phosphoenolpyruvate-forming) | CO(2) + ADP + phosphoenolpyruvate ⇌ ATP + oxaloacetate | intracellular | 4.1.1.49 | WGLp577 | -
MNXR55831_i: GTP:oxaloacetate carboxy-lyase (adding GTP;phosphoenolpyruvate-forming) | H(+) + oxaloacetate + GTP ⇌ CO(2) + GDP(2-) + phosphoenolpyruvate | intracellular | 4.1.1.32 | WGLp577 | -
MNXR56605_i: pyruvate:ferredoxin 2-oxidoreductase (CoA-acetylating) | H(+) + CO(2) + reduced ferredoxin + acetyl-CoA(4-) ⇌ CoA + oxidized ferredoxin + pyruvate | intracellular | 1.2.7.-, 1.2.7.1 | WGLp321 or WGLp322 or WGLp323 | -
MNXR3972_i: 2-oxoglutarate:ferredoxin oxidoreductase (decarboxylating) | 2 H(+) + CO(2) + 2 reduced ferredoxin + succinyl-CoA(5-) ⇌ CoA + 2 oxidized ferredoxin + 2-oxoglutarate | intracellular | 1.2.7.3 | WGLp321 or WGLp418 or WGLp419 | -
MNXR57656_i: ITP:oxaloacetate carboxy-lyase (adding ITP; phosphoenolpyruvate-forming) | H(+) + CO(2) + phosphoenolpyruvate + IDP ⇌ ITP(3-) + oxaloacetate | intracellular | 4.1.1.32, 4.1.1.49 | WGLp577 | -
MNXR59181_i: Succinate:CoA ligase (IDP-forming) | H(+) + phosphate + IDP + succinyl-CoA(5-) ⇌ CoA + succinate(2-) + ITP(3-) | intracellular | 6.2.1.4 | WGLp416 or WGLp417 | -
MNXR4958_i: Succinate:CoA ligase (ADP-forming) | ADP + phosphate + succinyl-CoA(5-) ⇌ CoA + succinate(2-) + ATP | intracellular | 6.2.1.4, 6.2.1.5 | WGLp416 or WGLp417 | -
MNXR55927_i: Succinate:CoA ligase (GDP-forming) | H(+) + CoA + succinate(2-) + GTP ⇌ GDP(2-) + phosphate + succinyl-CoA(5-) | intracellular | 6.2.1.4 | WGLp416 or WGLp417 | -
MNXR35686_i: Succinate:ubiquinone oxidoreductase | succinate(2-) + Ubiquinone ⇌ Ubiquinol + fumarate(2-) | intracellular | 1.3.5.1 | WGLp420 or WGLp421 or WGLp422 or WGLp423 | -
MNXR2338_i: (S)-malate hydro-lyase (fumarate-forming) | H2O + fumarate(2-) ⇌ (S)-malate | intracellular | 4.2.1.2 | WGLp341 | -